Microbial metabolism in diverse environments - Syntrophus buswellii
KEGG pathway sbus01120
Organism: Syntrophus buswellii (Prokaryotes > Bacteria > Thermodesulfobacteriota > Syntrophus)
The steps and any description are KEGG's general ones. This genome's genes are matched to them by orthology.
Only part of this genome's gene assignments is listed here.
Class: Pathway map

## Benzoyl-CoA degradation, benzoyl-CoA => 3-hydroxypimeloyl-CoA (module M00541, partly present)
(1) Benzoyl-CoA <=> Cyclohexa-1,5-diene-1-carbonyl-CoA. Reaction R02451 or R10961.
(2) Cyclohexa-1,5-diene-1-carbonyl-CoA <=> 6-Hydroxycyclohex-1-ene-1-carbonyl-CoA. Reaction R05597.
(3) 6-Hydroxycyclohex-1-ene-1-carbonyl-CoA <=> 6-Oxocyclohex-1-ene-1-carbonyl-CoA. 6-Hydroxycyclohex-1-ene-1-carbonyl-CoA + NAD+ <=> 6-Oxocyclohex-1-ene-1-carbonyl-CoA + NADH + H+ (R05581, EC 1.1.1.368). Catalysed by 6-hydroxycyclohex-1-ene-1-carbonyl-CoA dehydrogenase: had (ACJ77P_13690).
(4) 6-Oxocyclohex-1-ene-1-carbonyl-CoA <=> 3-Hydroxypimeloyl-CoA. 6-Oxocyclohex-1-ene-1-carbonyl-CoA + 2 H2O <=> 3-Hydroxypimeloyl-CoA (R05594, EC 3.7.1.21). Catalysed by 6-oxocyclohex-1-ene-carbonyl-CoA hydrolase: oah (ACJ77P_13685).

## Further reactions
* Fumarate <=> (S)-Malate. (S)-Malate <=> Fumarate + H2O (R01082, EC 4.2.1.2). Catalysed by fumarate hydratase subunit beta: ACJ77P_00465.
* Acetyl-CoA <=> Pyruvate. 2 Reduced ferredoxin + Acetyl-CoA + CO2 + 2 H+ <=> 2 Oxidized ferredoxin + Pyruvate + CoA (R01196, EC 1.2.7.1, 1.2.7.11). Catalysed by 2-oxoglutarate/2-oxoacid ferredoxin oxidoreductase subunit alpha: ACJ77P_10045; 2-oxoisovalerate/pyruvate ferredoxin oxidoreductase gamma subunit: ACJ77P_00470; pyruvate-ferredoxin/flavodoxin oxidoreductase: nifJ (ACJ77P_00980).
* Acetyl-CoA <=> Pyruvate. Pyruvate + CoA + Oxidized flavodoxin <=> Acetyl-CoA + CO2 + Reduced flavodoxin (R10866, EC 1.2.8.1). Catalysed by pyruvate-ferredoxin/flavodoxin oxidoreductase: nifJ.
* Succinate <=> Succinyl-CoA. ATP + Succinate + CoA <=> ADP + Orthophosphate + Succinyl-CoA (R00405, EC 6.2.1.5). Catalysed by succinyl-CoA synthetase alpha subunit: sucD (ACJ77P_06215).
* Succinyl-CoA <=> 2-Oxoglutarate. 2 Reduced ferredoxin + Succinyl-CoA + CO2 + 2 H+ <=> 2 Oxidized ferredoxin + 2-Oxoglutarate + CoA (R01197, EC 1.2.7.11, 1.2.7.3). Catalysed by 2-oxoglutarate/2-oxoacid ferredoxin oxidoreductase subunit alpha: ACJ77P_10045.
* 2-Oxoglutarate <=> L-Glutamate. L-Glutamate + NADP+ + H2O <=> 2-Oxoglutarate + Ammonia + NADPH + H+ (R00248, EC 1.4.1.4). Catalysed by glutamate dehydrogenase (NADP+): gdhA (ACJ77P_01945).
* 3-Phospho-D-glyceroyl phosphate <=> D-Glyceraldehyde 3-phosphate. D-Glyceraldehyde 3-phosphate + Orthophosphate + NAD+ <=> 3-Phospho-D-glyceroyl phosphate + NADH + H+ (R01061, EC 1.2.1.12). Catalysed by glyceraldehyde 3-phosphate dehydrogenase (phosphorylating): gap (ACJ77P_12765).
* D-Glyceraldehyde 3-phosphate <=> Glycerone phosphate (R01015, EC 5.3.1.1). Catalysed by triosephosphate isomerase (TIM): tpiA (ACJ77P_06510).
* D-Glycerate <=> 2-Phospho-D-glycerate. D-Glycerate + ATP <=> 2-Phospho-D-glycerate + ADP (R08572, EC 2.7.1.165). Catalysed by glycerate 2-kinase: ACJ77P_01880.
* Coenzyme M 7-mercaptoheptanoylthreonine-phosphate heterodisulfide <=> Coenzyme B + Coenzyme M. Coenzyme B + Coenzyme M + 2 Oxidized ferredoxin <=> Coenzyme M 7-mercaptoheptanoylthreonine-phosphate heterodisulfide + 2 Reduced ferredoxin + 2 H+ (R11931, EC 1.8.7.3). Catalysed by heterodisulfide reductase subunit B1: ACJ77P_04450; heterodisulfide reductase subunit C1: ACJ77P_04445.
* Acetate <=> Acetyl-CoA. ATP + Acetate + CoA <=> AMP + Diphosphate + Acetyl-CoA (R00235, EC 6.2.1.1). Catalysed by acetyl-CoA synthetase: acs (ACJ77P_12525), acs (ACJ77P_13540).
* CO2 <=> Formate. Formate + NADP+ <=> CO2 + NADPH + H+ (R00134, EC 1.17.1.10). Catalysed by formate dehydrogenase (NADP+) alpha subunit: fdhF (ACJ77P_03670), fdhF (ACJ77P_12005).
* 2-Oxo-2,3-dihydrofuran-5-acetate <=> 3-Oxoadipate. 2-Oxo-2,3-dihydrofuran-5-acetate + H2O <=> 3-Oxoadipate (R02991, EC 3.1.1.24). Catalysed by 3-oxoadipate enol-lactonase: pcaD (ACJ77P_00115).
* Acetate <=> Acetyl-CoA. ATP + Acetate + CoA <=> ADP + Acetyl-CoA + Orthophosphate (R00229, EC 6.2.1.13). Catalysed by acetate---CoA ligase (ADP-forming) subunit alpha: ACJ77P_01710, ACJ77P_07430; acetate---CoA ligase (ADP-forming): ACJ77P_03935.
* Pyruvate <=> Phosphoenolpyruvate. ATP + Pyruvate <=> ADP + Phosphoenolpyruvate (R00200, EC 2.7.1.40). Catalysed by pyruvate kinase: pyk (ACJ77P_00960), pyk (ACJ77P_06350), pyk (ACJ77P_07015).
* L-Glutamate <=> L-Glutamyl-tRNA(Glu). tRNA(Glu) + L-Glutamate + ATP <=> L-Glutamyl-tRNA(Glu) + Diphosphate + AMP (R05578, EC 6.1.1.17). Catalysed by glutamyl-tRNA synthetase: gltX (ACJ77P_01405), gltX (ACJ77P_11550).
* L-Glutamyl-tRNA(Glu) <=> (S)-4-Amino-5-oxopentanoate. L-Glutamyl-tRNA(Glu) + NADPH + H+ <=> (S)-4-Amino-5-oxopentanoate + tRNA(Glu) + NADP+ (R04109, EC 1.2.1.70). Catalysed by glutamyl-tRNA reductase: hemA (ACJ77P_10180).
* 5-Aminolevulinate <=> Porphobilinogen. 2 5-Aminolevulinate <=> Porphobilinogen + 2 H2O (R00036, EC 4.2.1.24). Catalysed by porphobilinogen synthase: hemB (ACJ77P_10140).
* Porphobilinogen <=> Hydroxymethylbilane. 4 Porphobilinogen + H2O <=> Hydroxymethylbilane + 4 Ammonia (R00084, EC 2.5.1.61). Catalysed by hydroxymethylbilane synthase: hemC (ACJ77P_10175).
* Hydroxymethylbilane <=> Uroporphyrinogen III. Hydroxymethylbilane <=> Uroporphyrinogen III + H2O (R03165, EC 4.2.1.75). Catalysed by uroporphyrinogen III methyltransferase / synthase: cobA (ACJ77P_10170).
* Uroporphyrinogen III <=> Precorrin 2. 2 S-Adenosyl-L-methionine + Uroporphyrinogen III <=> 2 S-Adenosyl-L-homocysteine + Precorrin 2 (R03194, EC 2.1.1.107). Catalysed by uroporphyrinogen III methyltransferase / synthase: cobA.
* Glutaryl-CoA <=> Glutaconyl-1-CoA. Glutaryl-CoA + Acceptor <=> Glutaconyl-1-CoA + Reduced acceptor (R05579, EC 1.3.99.32). Catalysed by glutaryl-CoA dehydrogenase (non-decarboxylating): acd (ACJ77P_10480).
* L-Serine <=> O-Acetyl-L-serine. L-Serine + Acetyl-CoA <=> O-Acetyl-L-serine + CoA (R00586, EC 2.3.1.30). Catalysed by serine O-acetyltransferase: epsC (ACJ77P_08690).
* Hydrogen sulfide + O-Acetyl-L-serine <=> Acetate + L-Cysteine. O-Acetyl-L-serine + Hydrogen sulfide <=> L-Cysteine + Acetate (R00897, EC 2.5.1.47). Catalysed by cysteine synthase: cysK (ACJ77P_08715), cysK (ACJ77P_13080).
* 2-Phospho-D-glycerate <=> 3-Phospho-D-glycerate (R01518, EC 5.4.2.12). Catalysed by 2,3-bisphosphoglycerate-independent phosphoglycerate mutase: ACJ77P_07705.
* beta-D-Glucose <=> beta-D-Glucose 6-phosphate. ATP + beta-D-Glucose <=> ADP + beta-D-Glucose 6-phosphate (R01600, EC 2.7.1.2). Catalysed by glucokinase: glk (ACJ77P_06435).
* alpha-D-Glucose <=> alpha-D-Glucose 6-phosphate. ATP + alpha-D-Glucose <=> ADP + alpha-D-Glucose 6-phosphate (R01786, EC 2.7.1.2). Catalysed by glucokinase: glk.
* D-Glucose 1-phosphate <=> alpha-D-Glucose 6-phosphate (R00959, EC 5.4.2.2). Catalysed by phosphoglucomutase: pgm (ACJ77P_07295).
* LL-2,6-Diaminoheptanedioate <=> meso-2,6-Diaminoheptanedioate (R02735, EC 5.1.1.7). Catalysed by diaminopimelate epimerase: dapF (ACJ77P_00395), dapF (ACJ77P_10580).
* 2,3,4,5-Tetrahydrodipicolinate <=> (2S,4S)-4-Hydroxy-2,3,4,5-tetrahydrodipicolinate. 2,3,4,5-Tetrahydrodipicolinate + NAD+ + H2O <=> (2S,4S)-4-Hydroxy-2,3,4,5-tetrahydrodipicolinate + NADH + H+ (R04198, EC 1.17.1.8). Catalysed by 4-hydroxy-tetrahydrodipicolinate reductase: dapB (ACJ77P_06135).
* 2,3,4,5-Tetrahydrodipicolinate <=> (2S,4S)-4-Hydroxy-2,3,4,5-tetrahydrodipicolinate. 2,3,4,5-Tetrahydrodipicolinate + NADP+ + H2O <=> (2S,4S)-4-Hydroxy-2,3,4,5-tetrahydrodipicolinate + NADPH + H+ (R04199, EC 1.17.1.8). Catalysed by 4-hydroxy-tetrahydrodipicolinate reductase: dapB.
* 2,4-Diamino-6-nitrotoluene <=> 2,4-Diamino-6-hydroxylaminotoluene (R08034, EC 1.2.7.1). Catalysed by 2-oxoisovalerate/pyruvate ferredoxin oxidoreductase gamma subunit: ACJ77P_00470.
